Ec_iJR904 (svn2github/cytoscape): Glutamate metabolism
Organism: Escherichia coli str. K-12 substr. MG1655
5 reactions and 11 genes.

1. glutamine synthetase (GLNS), EC 6.3.1.2
   ATP + L Glutamate + Ammonium -> ADP + L Glutamine + H + Phosphate  (cytosol)
   Genes: glnA [b3870] or puuA [b1297]

2. glutaminase (GLUN), EC 3.5.1.2
   L Glutamine + H2O -> L Glutamate + Ammonium  (cytosol)
   Genes: pabB [b1812] or glsA [b0485] or glsB [b1524] or ansB [b2957]

3. Glutamate Decarboxylase (GLUDC), EC 4.1.1.15
   L Glutamate + H -> 4 Aminobutanoate + CO2  (cytosol)
   Genes: gadA [b3517] or gadB [b1493]

4. glutamate dehydrogenase NADP (GLUDy), EC 1.4.1.4
   L Glutamate + H2O + NADP+ <-> 2 Oxoglutarate + H + Nicotinamide adenine dinucleotide phosphate reduced + Ammonium  (cytosol)
   Genes: gdhA [b1761]

5. glutamate synthase NADPH (GLUSy), EC 1.4.1.13
   2 Oxoglutarate + L Glutamine + H + Nicotinamide adenine dinucleotide phosphate reduced -> 2 L Glutamate + NADP+  (cytosol)
   Genes: gltB [b3212] and gltD [b3213]

Genes: glnA, puuA, gadA, gadB, gdhA, pabB, glsA, glsB, ansB, gltB, gltD